# Folate transport and metabolism - Corynebacterium pseudotuberculosis 48252
KEGG pathway cpse04981
Organism: Corynebacterium pseudotuberculosis 48252 (Prokaryotes > Bacteria > Actinomycetota > Corynebacterium)
Derived from the reference map by orthology, which does not show that the pathway is active here.
Class: Organismal Systems > Digestive system

[Genes]
CPTA_01182: Dihydrofolate reductase [K00287; EC 1.5.1.3]
CPTA_01620: 5-methyltetrahydrofolate--homocysteine methyltransferase [K00548; EC 2.1.1.13]
CPTA_01183: Thymidylate synthase [K00560; EC 2.1.1.45]
CPTA_01282: Serine hydroxymethyltransferase [K00600; EC 2.1.2.1]
CPTA_01217: hypothetical protein [K01934; EC 6.3.3.2]
